One subsystem of Psychrobacter_sp_A36_bc80_testmultiplegenomes (TheMEMOLab/SalmonMicrobialGenomeAtlas_SMGA), a genome-scale metabolic model of an organism or community that the file does not name: 7 reactions and 13 genes.
The model file names no subsystems; reactions are grouped by the subsystem or pathway that their identifiers have in BiGG, VMH, KEGG or MetaCyc, so a group may be only a fragment of its pathway.

- 2 H2O + O2 → 2 Hydrogen peroxide in the cytosol. hydrogen peroxide hydrogen peroxide oxidoreductase (EC 1.11.1.21, 1.11.1.6), encoded by Psychrobacter_sp._A36_bc80__testmultiplegenomes.RAST.CDS.2331 or (Psychrobacter_sp._A36_bc80__testmultiplegenomes.RAST.CDS.3677 or Psychrobacter_sp._A36_bc80__testmultiplegenomes.RAST.CDS.3678).
- Isocitrate → Succinate + Glyoxylate in the cytosol. isocitrate glyoxylate lyase succinate forming (EC 4.1.3.1), encoded by Psychrobacter_sp._A36_bc80__testmultiplegenomes.RAST.CDS.1741.
- H+ + Nicotinamide adenine dinucleotide phosphate - reduced + Glyoxylate → Nicotinamide adenine dinucleotide phosphate + Glycolate in the cytosol. glycolate NADP plus oxidoreductase (EC 1.1.1.26, 1.1.1.79), encoded by Psychrobacter_sp._A36_bc80__testmultiplegenomes.RAST.CDS.1120.
- H2O + 10-Formyltetrahydrofolate → H+ + Formate + 5,6,7,8-Tetrahydrofolate in the cytosol. 10 Formyltetrahydrofolate amidohydrolase (EC 3.5.1.10), encoded by Psychrobacter_sp._A36_bc80__testmultiplegenomes.RAST.CDS.1552.
- Nicotinamide adenine dinucleotide + Formate → CO2 + Nicotinamide adenine dinucleotide - reduced in the cytosol. Formate NAD plus oxidoreductase (EC 1.17.1.9, 1.2.1.2), encoded by Psychrobacter_sp._A36_bc80__testmultiplegenomes.RAST.CDS.3287 or Psychrobacter_sp._A36_bc80__testmultiplegenomes.RAST.CDS.3286.
- H2O + 2-Phosphoglycolate → Phosphate + Glycolate in the cytosol. 2 Phosphoglycolate phosphohydrolase (EC 3.1.3.18), encoded by Psychrobacter_sp._A36_bc80__testmultiplegenomes.RAST.CDS.758 or Psychrobacter_sp._A36_bc80__testmultiplegenomes.RAST.CDS.443 or Psychrobacter_sp._A36_bc80__testmultiplegenomes.RAST.CDS.443 or Psychrobacter_sp._A36_bc80__testmultiplegenomes.RAST.CDS.190.
- 2 H+ + 2-Oxoglutarate + L-Glutamine + 2 Reduced ferredoxin → 2 L-Glutamate + 2 Oxidized ferredoxin in the cytosol. L glutamate ferredoxin oxidoreductase transaminating (EC 1.4.7.1), encoded by Psychrobacter_sp._A36_bc80__testmultiplegenomes.RAST.CDS.2139 or Psychrobacter_sp._A36_bc80__testmultiplegenomes.RAST.CDS.2138.

Subsystem: Glyoxylate and dicarboxylate metabolism